A KEGG organism pathway
Organism: Neomoorella thermoacetica DSM 521 (Prokaryotes > Bacteria > Clostridia > Neomoorella)
Projected from a reference pathway through KEGG orthologs, so not all of it need apply to this organism.

[Reactions]
- Oxaloacetate + Propanoyl-CoA <=> 2-Methylcitrate. 2-Methylcitrate + CoA <=> Propanoyl-CoA + Oxaloacetate + H2O (R00931, EC 2.3.3.5). Catalysed by 2-methylcitrate synthase: citA (MOTHE_c10830).
- (Z)-But-2-ene-1,2,3-tricarboxylate <=> (2S,3R)-3-Hydroxybutane-1,2,3-tricarboxylate. (2S,3R)-3-Hydroxybutane-1,2,3-tricarboxylate <=> (Z)-But-2-ene-1,2,3-tricarboxylate + H2O (R04425, EC 4.2.1.99). Catalysed by aconitate hydratase A / 2-methylisocitrate dehydratase: dmdA1 (MOTHE_c19170).
- Propanoyl-CoA <=> Propionyladenylate. Propionyladenylate + CoA <=> AMP + Propanoyl-CoA (R00926, EC 6.2.1.1). Catalysed by acetyl-CoA synthetase: acsA (MOTHE_c22290).
- Propionyladenylate <=> Propanoate. ATP + Propanoate <=> Diphosphate + Propionyladenylate (R01354, EC 6.2.1.1). Catalysed by acetyl-CoA synthetase: acsA.
- Propanoate <=> Propanoyl-CoA. ATP + Propanoate + CoA <=> ADP + Orthophosphate + Propanoyl-CoA (R00920, EC 6.2.1.13). Catalysed by acetate---CoA ligase (ADP-forming): sucD1 (MOTHE_c03090).
- Propanoyl-CoA => 2-Oxobutanoate. 2 Oxidized ferredoxin + 2-Oxobutanoate + CoA <=> 2 Reduced ferredoxin + Propanoyl-CoA + CO2 + 2 H+ (R01199, EC 1.2.7.1). Catalysed by pyruvate ferredoxin oxidoreductase alpha subunit: porA1 (MOTHE_c03070), porA2 (MOTHE_c19600); pyruvate ferredoxin oxidoreductase beta subunit: padI (MOTHE_c03080), porB1 (MOTHE_c15890), porB2 (MOTHE_c19590); pyruvate ferredoxin oxidoreductase delta subunit: porD1 (MOTHE_c03060), porD3 (MOTHE_c19610); pyruvate ferredoxin oxidoreductase gamma subunit: padE (MOTHE_c03050), porC2 (MOTHE_c19620).
- Propanoyl phosphate <=> Propanoyl-CoA. Propanoyl-CoA + Orthophosphate <=> Propanoyl phosphate + CoA (R00921, EC 2.3.1.8). Catalysed by putative phosphotransacetylase: pduL1 (MOTHE_c08100), pduL2 (MOTHE_c11560).
- Enzyme N6-(dihydrolipoyl)lysine => Enzyme N6-(lipoyl)lysine. Enzyme N6-(dihydrolipoyl)lysine + NAD+ <=> Enzyme N6-(lipoyl)lysine + NADH + H+ (R07618, EC 1.8.1.4). Catalysed by dihydrolipoyl dehydrogenase: lpd (MOTHE_c17770).
- Propanoate <=> Propanoyl-CoA. Acetyl-CoA + Propanoate <=> Acetate + Propanoyl-CoA (R00928, EC 2.8.3.1). Catalysed by propionate CoA-transferase: ydiF (MOTHE_c12400).
- Propanoate <=> Propanoyl phosphate. ATP + Propanoate <=> ADP + Propanoyl phosphate (R01353, EC 2.7.2.1). Catalysed by acetate kinase: ackA (MOTHE_c08960).
- Acetyl-CoA => Malonyl-CoA. ATP + Acetyl-CoA + HCO3- <=> ADP + Orthophosphate + Malonyl-CoA (R00742, EC 6.4.1.2). Catalysed by acetyl-CoA carboxylase, biotin carboxylase subunit: accC (MOTHE_c15170).
- Succinate <=> Succinyl-CoA. ATP + Succinate + CoA <=> ADP + Orthophosphate + Succinyl-CoA (R00405, EC 6.2.1.5). Catalysed by succinyl-CoA synthetase alpha subunit: sucD2 (MOTHE_c03330); succinyl-CoA synthetase beta subunit: sucC2 (MOTHE_c03310).
- 2-Hydroxybutanoic acid <=> 2-Oxobutanoate. 2-Hydroxybutanoic acid + NAD+ <=> 2-Oxobutanoate + NADH + H+ (R01000, EC 1.1.1.27). Catalysed by L-lactate dehydrogenase: ldh (MOTHE_c18540).
- Glycerone phosphate => Methylglyoxal. Glycerone phosphate <=> Methylglyoxal + Orthophosphate (R01016, EC 4.2.3.3). Catalysed by methylglyoxal synthase: mgsA (MOTHE_c12560).
- Hydroxyacetone => Propane-1,2-diol. Propane-1,2-diol + NAD+ <=> Hydroxyacetone + NADH + H+ (R10717, EC 1.1.1.6). Catalysed by glycerol dehydrogenase: gldA (MOTHE_c04000).
- (S)-Lactaldehyde <=> Methylglyoxal. (S)-Lactaldehyde + NAD+ <=> Methylglyoxal + NADH + H+ (R10715, EC 1.1.1.6). Catalysed by glycerol dehydrogenase: gldA.
- (S)-Lactate <=> Lactoyl-CoA. Lactoyl-CoA + Propanoate <=> (S)-Lactate + Propanoyl-CoA (R01449, EC 2.8.3.1). Catalysed by propionate CoA-transferase: ydiF.

[Compounds on the reference map, across all species]
Acetyl-CoA; Succinate; Thiamin diphosphate; Malonyl-CoA; Succinyl-CoA; beta-Alanine; Propanoyl-CoA; 2-Oxobutanoate; Glycerone phosphate; Propanoate; (S)-Lactate; 3-Oxopropanoate; (S)-Lactaldehyde; Propanal; Acrylic acid; Methylglyoxal; Propane-1,2-diol; (S)-Methylmalonyl-CoA; Propynoate; Lactoyl-CoA; Propenoyl-CoA; 3-Hydroxypropanoate; (R)-Methylmalonyl-CoA; Methylmalonate; 2-Methylcitrate; beta-Alanyl-CoA; Propanoyl phosphate; (Z)-But-2-ene-1,2,3-tricarboxylate; (2S,3R)-3-Hydroxybutane-1,2,3-tricarboxylate; Hydroxyacetone; 3-Hydroxypropionyl-CoA; Propane-1-ol; Propionyladenylate; 2-Hydroxybutanoic acid; 3-Oxopropionyl-CoA; (S)-Methylmalonate semialdehyde; Enzyme N6-(lipoyl)lysine; Enzyme N6-(dihydrolipoyl)lysine; 2-(alpha-Hydroxypropyl)thiamine diphosphate; Enzyme N6-(S-propyldihydrolipoyl)lysine; 2-Methyl-trans-aconitate

Name of this pathway: Propanoate metabolism - Neomoorella thermoacetica DSM 521
KEGG pathway mtho00640
Class: Metabolism > Carbohydrate metabolism

[Related pathways]
- Glycolysis / Gluconeogenesis; Citrate cycle (TCA cycle); Glycine, serine and threonine metabolism; Cysteine and methionine metabolism; Valine, leucine and isoleucine degradation; beta-Alanine metabolism; Pyruvate metabolism; C5-Branched dibasic acid metabolism; Pantothenate and CoA biosynthesis
